One subsystem of iMF217_v2 (mfondi/CDKL5_recombinant_production), a genome-scale metabolic model of an organism or community that the file does not name: 12 reactions and 11 genes.
The model file names no subsystems; reactions are grouped by the subsystem or pathway that their identifiers have in BiGG, VMH, KEGG or MetaCyc, so a group may be only a fragment of its pathway.

- NADP + Isocitrate <=> NADPH + H+ + Oxalosuccinate in the cytosol. Isocitrate:NADP+ oxidoreductase (decarboxylating) (EC 1.1.1.42), encoded by PSHA_RS06415 and PSHA_RS08470. KEGG_RID:R01899
PROTEIN_CLASS:1.1.1.42
- H+ + Oxalosuccinate => CO2 + 2-Oxoglutarate in the cytosol. Oxalosuccinate:NADP+ oxidoreductase (decarboxylating) (EC 1.1.1.42, 4.1.1.-), encoded by PSHA_RS06415 and PSHA_RS08470. KEGG_RID:R00268
PROTEIN_CLASS:1.1.1.42
- NAD + Isocitrate <=> NADH + CO2 + 2-Oxoglutarate in the cytosol. Isocitrate:NAD+ oxidoreductase (decarboxylating) (EC 1.1.1.286, 1.1.1.41), encoded by PSHA_RS17080. KEGG_RID:R00709
PROTEIN_CLASS:1.1.1.41
- 2-Oxoglutarate + TPP + H+ => CO2 + 3-Carboxy-1-hydroxypropyl-ThPP in the cytosol. 2-Oxoglutarate:Thiamin diphosphate 2-oxidoreductase(decarboxylating (EC 1.2.4.2), encoded by PSHA_RS08075. KEGG_RID:R00621
PROTEIN_CLASS:1.2.4.2
- Lipoamide + 3-Carboxy-1-hydroxypropyl-ThPP <=> TPP + S-Succinyldihydrolipoamide in the cytosol. 3-Carboxy-1-hydroxypropyl-ThPP:lipoamde (EC 1.2.4.2), encoded by PSHA_RS08075. KEGG_RID:R03316
PROTEIN_CLASS:1.2.4.2
- Succinyl-CoA + Dihydrolipoamide <=> CoA + S-Succinyldihydrolipoamide in the cytosol. succinyl-CoA:enzyme N6-(dihydrolipoyl)lysine S-succinyltransferase (EC 2.3.1.61), encoded by PSHA_RS08070. KEGG_RID:R02570
PROTEIN_CLASS:2.3.1.61
- NAD + L-Malate <=> NADH + Oxaloacetate + H+ in the cytosol. (S)-malate:NAD+ oxidoreductase (EC 1.1.1.299, 1.1.1.37), encoded by PSHA_RS13080. KEGG_RID:R00342
- CoA + H+ + Citrate <=> H2O + Acetyl-CoA + Oxaloacetate in the cytosol. Citrate oxaloacetate-lyase ((pro-3S)-CH2COO- -> acetyl-CoA) (EC 2.3.3.1, 2.3.3.16, 2.3.3.3), encoded by PSHA_RS08100. KEGG_RID:R00351
PROTEIN_CLASS:2.3.3.3
- L-Malate => H2O + Fumarate in the cytosol. (S)-Malate hydro-lyase (EC 4.2.1.2), encoded by PSHA_RS05785. KEGG_RID:R01082
- ATP + CoA + Succinate => ADP + Phosphate + Succinyl-CoA in the cytosol. Succinate:CoA ligase (ADP-forming) (EC 6.2.1.5), encoded by PSHA_RS08065 and PSHA_RS08060. KEGG_RID:R00405
PROTEIN_CLASS:6.2.1.5
- Citrate <=> H2O + cis-Aconitate in the cytosol. citrate hydro-lyase (EC 4.2.1.3, 4.2.1.4), encoded by PSHA_RS00810. KEGG_RID:R01325
PROTEIN_CLASS:4.2.1.3
- Isocitrate <=> H2O + cis-Aconitate in the cytosol. isocitrate hydro-lyase (EC 4.2.1.3), encoded by PSHA_RS00810. KEGG_RID:R01900
PROTEIN_CLASS:4.2.1.3

Subsystem: Citrate cycle (TCA cycle)